Reactions with no subsystem in Salmonella enterica subsp enterica serovar Enteritidis str 648901 16 16
Subsystem of AGORA2 Salmonella enterica subsp enterica serovar Enteritidis str 648901 16 16, a genome-scale metabolic model of Salmonella enterica subsp enterica serovar Enteritidis str 648901 16 16, version 2.01. It holds 34 reactions and 23 genes.

- ADP [cytosol] + 4 H+ [periplasm] + phosphate [cytosol] → ATP [cytosol] + H2O [cytosol] + 3 H+ [cytosol]. ATP synthase (four protons for one ATP), periplasmatic, no gene assigned.
- 2 H+ [cytosol] + 0.5 O2 [cytosol] + Ubiquinol-8 [cytosol] → H2O [cytosol] + 2 H+ [periplasm] + Ubiquinone-8 [cytosol]. cytochrome oxidase bd (ubiquinol-8: 2 protons), periplasmatic, no gene assigned.
- Formate [cytosol] + 3 H+ [cytosol] + Ubiquinone-8 [cytosol] → CO2 [cytosol] + 2 H+ [periplasm] + Ubiquinol-8 [cytosol]. formate dehydrogenase (quinone-8: 2 protons), periplasmatic, no gene assigned.
- 2 Fe2+ + H+ + NAD+ ⇌ 2 Fe3+ + NADH in the cytosol. Fe2 NAD oxidoreductase, encoded by SEEE1616_RS44485.
- 0.0030965 10-Formyltetrahydrofolate + 0.0030965 2-Demethylmenaquinone 8 + 0.0030965 5-Methyltetrahydrofolate + 0.0030965 acyl carrier protein + 0.025011 Peptidoglycan polymer (n subunits) + 0.0030965 Adenosylcobalamin + 0.42793 L-alanine + 0.0030965 S-Adenosyl-L-methionine + 0.2467 L-arginine + 0.20083 L-asparagine + 0.20083 L-aspartate + 40.1102 ATP + 0.0030965 calcium(2+) + 0.0030965 Chloride + 0.010648 cardiolipin (tetraoctadecanoyl, n-C18:0) + 0.010648 cardiolipin (14-methyl-hexadecanoyl, anteiso-C17) + 0.010648 cardiolipin (15-methyl-hexadecanoyl, iso-C17) + 0.0030965 CoA + 0.0030965 Co2+ + 0.025011 core oligosaccharide lipid A + 0.084104 CTP + 0.0030965 Cu2+ + 0.076147 L-cysteine + 0.01538 dATP + 0.016661 dCTP + 0.016661 dGTP + DNA replication + 0.02504 dTDP-L-rhamnose + 0.01538 dTTP + 0.0030965 FAD + 0.0030965 Fe2+ + 0.0030965 Fe3+ + 0.21909 L-glutamine + 0.21909 L-glutamate + 0.50987 Glycine + 0.0030965 Reduced glutathione + 0.13541 GTP + 35.5403 H2O + 0.079264 L-histidine + 0.2418 L-isoleucine + 0.0030965 potassium + 0.02504 KDO(2)-lipid IV(A) with laurate + 0.37539 L-leucine + 0.28544 L-lysine + 0.1278 L-methionine + 0.0030965 magnesium + 0.0030965 Mn2+ + 0.0030965 Menaquinone 8 + 0.0030965 NAD+ + 0.0030965 NADP+ + 0.010648 phosphatidylethanolamine (dioctadecanoyl, n-C18:0) + 0.010648 Phosphatidylethanolamine (14-methyl-hexadecanoyl, anteiso-C17) + 0.010648 Phosphatidylethanolamine (15-methyl-hexadecanoyl, iso-C17) + 0.010648 Phosphatidylglycerol (dioctadecanoyl, n-C18:0) + 0.010648 Phosphatidylglycerol (14-methyl-hexadecanoyl, anteiso-C17) + 0.010648 Phosphatidylglycerol (15-methyl-hexadecanoyl, iso-C17) + 0.15452 L-phenylalanine + 0.0030965 Protoheme + 0.18435 L-proline + Protein biosynthesis + 0.0030965 Putrescine + 0.0030965 Pyridoxal 5-phosphate + 0.0030965 Ubiquinone-8 + 0.0030965 Riboflavin + RNA transcription + 0.17946 L-serine + 0.0030965 Siroheme + 0.0030965 sulfate + 0.0030965 Spermidine + 0.0030965 5,6,7,8-Tetrahydrofolate + 0.0030965 Thiamine diphosphate + 0.21107 L-threonine + 0.047202 L-tryptophan + 0.12068 L-tyrosine + 0.025011 Undecaprenyl diphosphate + 0.090832 UTP + 0.35223 L-valine + 0.0030965 Zinc → 0.025011 Peptidoglycan polymer (n-1 subunits) + 40 ADP + 0.0030965 apoprotein + Produced biomass + 0.0030965 Cobinamide + 0.0030965 5,6-Dimethylbenzimidazole + 40 H+ + 39.9969 phosphate + 0.4846 Diphosphate in the cytosol. bio1, no gene assigned.
- H+ + NADH + Riboflavin → NAD+ + Reduced riboflavin in the cytosol. flavin reductase (NAD) (EC 1.5.1.36, 1.5.1.41), encoded by SEEE1616_RS29235.
- Reduced ferredoxin + NADP+ → Oxidized ferredoxin + H+ + NADPH in the cytosol. frdo (EC 1.18.1.2), encoded by WP_000796303.1 or SEEE1616_RS27150.
- Hydrogen [cytosol] + 2 H+ [cytosol] + Ubiquinone-8 [cytosol] → 2 H+ [periplasm] + Ubiquinol-8 [cytosol]. hydrogenase (ubiquinone-8: 2 protons), periplasmatic, no gene assigned.
- H+ + NADH + Ubiquinone-8 → NAD+ + Ubiquinol-8 in the cytosol. NADH dehydrogenase (ubiquinone-8 ) (EC 1.6.5.3), encoded by SEEE1616_RS25985 or WP_024138023.1.
- 4.5 H+ [cytosol] + NADH [cytosol] + Ubiquinone-8 [cytosol] → 3.5 H+ [periplasm] + NAD+ [cytosol] + Ubiquinol-8 [cytosol]. NADH dehydrogenase (ubiquinone-8 & 3.5 protons), periplasmatic, no gene assigned.
- 2 H+ [cytosol] + Nitrate [cytosol] + Ubiquinol-8 [cytosol] → H2O [cytosol] + 2 H+ [periplasm] + Nitrite [cytosol] + Ubiquinone-8 [cytosol]. Nitrate reductase (Ubiquinol-8), periplasmatic, no gene assigned.
- 5 H+ + 3 NADH + Nitrite → 2 H2O + 3 NAD+ + Ammonium in the cytosol. nitrite Reductase (NADH) (EC 1.7.1.15), encoded by 984234.3.918_51.peg.
- 5 H+ + 3 NADPH + Nitrite → 2 H2O + 3 NADP+ + Ammonium in the cytosol. Nitrite reductase (NADP) (EC 1.7.1.4), encoded by 984234.3.918_51.peg.
- 6 Ferricytochrome c + 2 H2O + Ammonium ⇌ 6 Ferrocytochrome C + 8 H+ + Nitrite in the cytosol. Cytochrome c nitrite reductase (EC 1.7.2.2), encoded by SEEE1616_RS46020.
- Nitrate [periplasm] + Ubiquinol-8 [cytosol] → H2O [periplasm] + Nitrite [periplasm] + Ubiquinone-8 [cytosol]. Respiratory nitrate reductase, periplasmic (Ubiquinol), periplasmatic, no gene assigned.
- 2 H+ [periplasm] + 3 Menaquinol 8 [cytosol] + Nitrite [periplasm] → 2 H2O [periplasm] + 3 Menaquinone 8 [cytosol] + Ammonium [periplasm]. Ammonia-forming cytochrome c nitrite reductase, periplasmic (Menaquinol), periplasmatic, no gene assigned.
- Hydrogen [cytosol] + 2 H+ [cytosol] + Menaquinone 8 [cytosol] → 2 H+ [periplasm] + Menaquinol 8 [cytosol]. Hydrogenase (menaquinone8: 2 protons), periplasmatic, no gene assigned.
- 4 H+ [cytosol] + Menaquinol 8 [cytosol] + 0.5 O2 [cytosol] → H2O [cytosol] + 4 H+ [periplasm] + Menaquinone 8 [cytosol]. Cytochrome oxidase, proton pump (Menaquinol), periplasmatic, no gene assigned.
- H+ + Menaquinone 8 + NADH → Menaquinol 8 + NAD+ in the cytosol. NADH dehydrogenase (menaquinone-8 & 0 protons) (EC 1.6.5.3), encoded by WP_024138023.1 or SEEE1616_RS25985.
- 2 H+ [cytosol] + Menaquinol 8 [cytosol] + 0.5 O2 [cytosol] → H2O [cytosol] + 2 H+ [periplasm] + Menaquinone 8 [cytosol]. cytochrome oxidase bd (menaquinol-8: 2 protons), periplasmatic, no gene assigned.
- Dimethyl sulfoxide + Menaquinol 8 → Dimethyl sulfide + H2O + Menaquinone 8 in the cytosol. Dimethyl sulfoxide reductase (Menaquinol 8) (EC 1.8.5.3), encoded by (SEEE1616_RS38275 or SEEE1616_RS45865 or SEEE1616_RS27730) and (SEEE1616_RS45870 or SEEE1616_RS27725) and (SEEE1616_RS38265 or SEEE1616_RS45875 or SEEE1616_RS27720).
- Dimethyl sulfoxide [periplasm] + Menaquinol 8 [cytosol] → Dimethyl sulfide [periplasm] + H2O [periplasm] + Menaquinone 8 [cytosol]. Dimethyl sulfoxide reductase (Menaquinol), periplasmatic, no gene assigned.
- 2 H+ [cytosol] + Menaquinol 8 [cytosol] + Nitrate [cytosol] → H2O [cytosol] + 2 H+ [periplasm] + Menaquinone 8 [cytosol] + Nitrite [cytosol]. Nitrate reductase (Menaquinol-8), periplasmatic, no gene assigned.
- Menaquinol 8 [cytosol] + Nitrate [periplasm] → H2O [periplasm] + Menaquinone 8 [cytosol] + Nitrite [periplasm]. Respiratory nitrate reductase, periplasmic (Menaquinol), periplasmatic, no gene assigned.
- 2 H+ [periplasm] + Nitrite [periplasm] + 3 Ubiquinol-8 [cytosol] → 2 H2O [periplasm] + Ammonium [periplasm] + 3 Ubiquinone-8 [cytosol]. Ammonia-forming cytochrome c nitrite reductase, periplasmic (Ubiquinol), periplasmatic, no gene assigned.
- H+ + Menaquinol 8 + Trimethylamine N-oxide → H2O + Menaquinone 8 + trimethylamine in the cytosol. Trimethylamine N-oxide reductase (menaquinol 8) (EC 1.6.6.9), encoded by (SEEE1616_RS27720 or SEEE1616_RS45875 or SEEE1616_RS38265) and (SEEE1616_RS27725 or SEEE1616_RS45870) and (SEEE1616_RS38275 or SEEE1616_RS27730 or SEEE1616_RS45865).
- H+ [periplasm] + Menaquinol 8 [cytosol] + Trimethylamine N-oxide [periplasm] → H2O [periplasm] + Menaquinone 8 [cytosol] + trimethylamine [periplasm]. Trimethylamine N-oxide reductase menaquinol 8 (extracellular) irreversible, periplasmatic, no gene assigned.
- 2-Demethylmenaquinol 8 [cytosol] + H+ [periplasm] + Trimethylamine N-oxide [periplasm] ⇌ 2-Demethylmenaquinone 8 [cytosol] + H2O [periplasm] + trimethylamine [periplasm]. Trimethylamine N-oxide reductase demethylmenaquinol 8 (extracellular), periplasmatic, no gene assigned.
- 2-Demethylmenaquinone 8 + Hydrogen → 2-Demethylmenaquinol 8 in the cytosol. Hydrogenase (Demethylmenaquinone-8: 2 protons) (EC 1.12.99.6), encoded by (SEEE1616_RS28020 or SEEE1616_RS36235 or SEEE1616_RS38760) and (SEEE1616_RS38765 or SEEE1616_RS36220 or SEEE1616_RS28025).
- 2-Demethylmenaquinol 8 + Dimethyl sulfoxide → 2-Demethylmenaquinone 8 + Dimethyl sulfide + H2O in the cytosol. Dimethyl sulfoxide reductase (Demethylmenaquinol 8) (EC 1.8.5.3), encoded by (SEEE1616_RS38275 or SEEE1616_RS27730 or SEEE1616_RS45865) and (SEEE1616_RS27725 or SEEE1616_RS45870) and (SEEE1616_RS27720 or SEEE1616_RS38265 or SEEE1616_RS45875).
- 2-Demethylmenaquinone 8 + H+ + NADH → 2-Demethylmenaquinol 8 + NAD+ in the cytosol. NADH dehydrogenase (demethylmenaquinone-8 & 0 protons) (EC 1.6.5.3), encoded by SEEE1616_RS25985 or WP_024138023.1.
- 2-Demethylmenaquinol 8 [cytosol] + Dimethyl sulfoxide [periplasm] → 2-Demethylmenaquinone 8 [cytosol] + Dimethyl sulfide [periplasm] + H2O [periplasm]. Dimethyl sulfoxide reductase (2-demethylmenaquinone), periplasmatic, no gene assigned.
- 2-Demethylmenaquinol 8 + H+ + Trimethylamine N-oxide → 2-Demethylmenaquinone 8 + H2O + trimethylamine in the cytosol. Trimethylamine N-oxide reductase (demethylmenaquinol 8) (EC 1.6.6.9), encoded by (SEEE1616_RS45870 or SEEE1616_RS27725) and (SEEE1616_RS27730 or SEEE1616_RS45865 or SEEE1616_RS38275) and (SEEE1616_RS45875 or SEEE1616_RS38265 or SEEE1616_RS27720).
- Glycerol 3-phosphate + Chinone ⇌ Dihydroxyacetone phosphate + Hydroquinone in the cytosol. sn-glycerol 3-phosphate:quinone oxidoreductase, encoded by WP_000448179.1.